tetrahydrofolate biosynthesis in an organism or community that the file does not name
Subsystem of TRUNC_070 (petemeng/metagenomics-best-practices), a genome-scale metabolic model of an organism or community that the file does not name. It holds 10 reactions and 3 genes.

reaction | equation | compartment | EC | gene rule | PMID
rxn01210_c0: 10-Formyltetrahydrofolate:L-glutamate ligase (ADP-forming) | ATP + L-Glutamate + 10-Formyltetrahydrofolate → H+ + ADP + Phosphate + 10-Formyl-THF-L-glutamate | cytosol | 6.3.2.12 | TRUNC_070__k141_21507_14 | -
rxn02200_c0: 2-amino-4-hydroxy-6-hydroxymethyl-7,8-dihydropteridine:4-aminobenzoate 2-amino-4-hydroxydihydropteridine-6-methenyltransferase | ABEE + 6-hydroxymethyl dihydropterin → H2O + Dihydropteroate | cytosol | 2.5.1.15 | - | -
rxn01603_c0: 7,8-dihydropteroate:L-glutamate ligase (ADP-forming) | ATP + L-Glutamate + Dihydropteroate → H+ + ADP + Phosphate + Dihydrofolate | cytosol | 6.3.2.12 | TRUNC_070__k141_21507_14 | -
rxn00684_c0: 5,6,7,8-Tetrahydrofolate:NAD+ oxidoreductase | NAD + Tetrahydrofolate ⇌ H+ + NADH + Dihydrofolate | cytosol | 1.5.1.3 | TRUNC_070__k141_38121_41 or TRUNC_070__k141_40894_13 | -
rxn00686_c0: 5,6,7,8-Tetrahydrofolate:NADP+ oxidoreductase | NADP + Tetrahydrofolate ⇌ H+ + NADPH + Dihydrofolate | cytosol | 1.5.1.3 | TRUNC_070__k141_38121_41 or TRUNC_070__k141_40894_13 | -
rxn01601_c0: Dihydrofolate:NAD+ oxidoreductase | NAD + Dihydrofolate ⇌ H+ + NADH + Folate | cytosol | 1.5.1.3 | TRUNC_070__k141_38121_41 or TRUNC_070__k141_40894_13 | -
rxn01602_c0: Dihydrofolate:NADP+ oxidoreductase | H+ + NADPH + Folate → NADP + Dihydrofolate | cytosol | 1.5.1.3 | TRUNC_070__k141_38121_41 or TRUNC_070__k141_40894_13 | -
rxn12649_c0: 5,6,7,8-tetrahydrofolate:NADP+ oxidoreductase | 2 H+ + 2 NADPH + Folate → 2 NADP + Tetrahydrofolate | cytosol | 1.5.1.3 | TRUNC_070__k141_38121_41 or TRUNC_070__k141_40894_13 | -
rxn14120_c0: 5,6,7,8-Tetrahydrofolate:NAD+ oxidoreductase | 2 H+ + 2 NADH + Folate → 2 NAD + Tetrahydrofolate | cytosol | 1.5.1.3 | TRUNC_070__k141_38121_41 or TRUNC_070__k141_40894_13 | -
rxn02201_c0: 2-amino-4-hydroxy-6-hydroxymethyl-7,8-dihydropteridine-diphosphate:4-aminobenzoate 2-amino-4-hydroxydihydropteridine-6-methenyltransferase | ABEE + 2-Amino-4-hydroxy-6-hydroxymethyl-7-8-dihydropteridinediphosphate → H+ + PPi + Dihydropteroate | cytosol | 2.5.1.15 | - | -